bin_134 (David-Lee86/min-com-choc): heme b biosynthesis I (aerobic)
Organism: an organism or community that the file does not name
4 reactions and 6 genes.

1. Uroporphyrinogen-III carboxy-lyase
   uroporphyrinogen-III + 4 H+ → coproporphyrinogen III + 4 CO2  (cytosol)

2. Coproporphyrinogen:oxygen oxidoreductase(decarboxylating)
   coproporphyrinogen III + dioxygen + 2 H+ → protoporphyrinogen IX + 2 CO2 + 2 H2O  (cytosol)
   Genes: (bin_134_contig532_3235_3798_+) or (bin_134_contig532_2844_3062_+)

3. Protoporphyrinogen-IX:oxygen oxidoreductase
   protoporphyrinogen IX + 3 dioxygen → protoporphyrin IX + 3 hydrogen peroxide  (cytosol)

4. Protoporphyrin ferro-lyase
   protoporphyrin IX + Fe2+ → protoheme + 2 H+  (cytosol)
   Genes: (bin_134_contig695_8507_8677_-) or (bin_134_contig225_6201_6962_+) or (bin_134_contig297_2690_3217_-) or (bin_134_contig225_5797_6345_+)

Genes: bin_134_contig532_3235_3798_+, bin_134_contig532_2844_3062_+, bin_134_contig695_8507_8677_-, bin_134_contig225_6201_6962_+, bin_134_contig297_2690_3217_-, bin_134_contig225_5797_6345_+